Reactions with no subsystem in an organism or community that the file does not name
Subsystem of GCF_902374605.1 (pascalaldo/bigg_models_data), a genome-scale metabolic model of an organism or community that the file does not name. It holds 188 reactions and 7 genes.

1. AMP deaminase
   AMP + H2O → IMP + Ammonia  (cytosol)
   Genes: CLOINNGCF_902374605_03730

2. CTP synthase (NH3)
   ATP + Ammonia + UTP → ADP + CTP + H+ + Phosphate  (cytosol)
   Genes: CLOINNGCF_902374605_08105

3. Biomass reaction
   0.000223 10-Formyltetrahydrofolate + 0.513689 L-Alanine + 0.000223 S-Adenosyl-L-methionine + 0.295792 L-Arginine + 0.241055 L-Asparagine + 0.241055 L-Aspartate + 54.1248 ATP + 0.005205 Calcium + 0.005205 Chloride + 0.000576 Coenzyme A + 0.0001 Co2+ + 0.133508 CTP + 0.000709 Copper + 0.09158 L-Cysteine + 0.026166 DATP + 0.027017 DCTP + 0.027017 DGTP + 0.026166 DTTP + 0.000223 Flavin adenine dinucleotide oxidized + 0.006715 Fe2+ + 0.007808 Iron (Fe3+) + 0.26316 L-Glutamine + 0.26316 L-Glutamate + 0.612638 Glycine + 0.215096 GTP + 48.6015 H2O + 0.094738 L-Histidine + 0.290529 L-Isoleucine + 0.195193 Potassium + 0.450531 L-Leucine + 0.343161 L-Lysine + 0.153686 L-Methionine + 0.008675 Magnesium + 0.000223 5,10-Methylenetetrahydrofolate + 0.000691 Manganese + 0.0001 Menaquinol 8 + 0.001831 Nicotinamide adenine dinucleotide + 0.000447 Nicotinamide adenine dinucleotide phosphate + 0.185265 L-Phenylalanine + 0.221055 L-Proline + 0.000223 Pyridoxal 5'-phosphate + 0.000223 Riboflavin C17H20N4O6 + 0.215792 L-Serine + 0.004338 Sulfate + 0.000223 5,6,7,8-Tetrahydrofolate + 0.000223 Thiamine diphosphate + 0.253687 L-Threonine + 0.056843 L-Tryptophan + 0.137896 L-Tyrosine + 0.1 Undecaprenyl-diphospho-N-acetylmuramoyl-(N-acetylglucosamine)-L-ala-D-glu-meso-2,6-diaminopimeloyl-D-ala-D-ala + 0.144104 UTP + 0.423162 L-Valine + 0.000341 Zinc → 53.95 ADP + 53.95 H+ + 53.9457 Phosphate + 0.773903 Diphosphate  (cytosol)

4. 1 4 dihydroxy 2 naphthoate octaprenyltransferase
   1,4-Dihydroxy-2-naphthoate + Nicotinamide adenine dinucleotide + All-trans-Octaprenyl diphosphate → 2-Demethylmenaquinone 8 + CO2 + Nicotinamide adenine dinucleotide - reduced + Diphosphate  (cytosol)

5. Aldose 1 epimerase
   D-Galactose ⇌ Alpha D galactose  (cytosol)

6. Galactokinase
   Alpha D galactose + ATP → ADP + Alpha-D-Galactose 1-phosphate + H+  (cytosol)
   Genes: CLOINNGCF_902374605_17420

7. Glutamine synthetase
   ATP + L-Glutamate + Ammonia → ADP + L-Glutamine + Phosphate  (cytosol)
   Genes: CLOINNGCF_902374605_09070

8. Carboxylic acid dissociation
   H+ + Bicarbonate ⇌ Carbonic acid  (cytosol)
   Genes: none (spontaneous)

9. Hydroxymethylbilane synthase
   H2O + 4 Porphobilinogen → 4 H+ + Hydroxymethylbilane + 4 Ammonia  (cytosol)

10. NADH oxidase, EC 1.6.3.1, 1.6.3.3
   H+ + Nicotinamide adenine dinucleotide - reduced + O2 → Hydrogen peroxide + Nicotinamide adenine dinucleotide  (cytosol)
   Genes: CLOINNGCF_902374605_15335 and CLOINNGCF_902374605_15340

11. EX_2ameph_e
   2-Aminoethylphosphonate ⇌  (extracellular space)

12. 2  Hydroxymethyl phenol exchange
   2 Hydroxymethyl phenol ⇌  (extracellular space)

13. 2 Phosphoglycolate exchange
   2-Phosphoglycolate ⇌  (extracellular space)

14. 4-Aminobutanoate exchange
   4-Aminobutanoate ⇌  (extracellular space)

15. 4-Hydroxy-benzyl alcohol exchange
   4-Hydroxy-benzyl alcohol ⇌  (extracellular space)

16. EX_5drib_e
   5'-deoxyribose ⇌  (extracellular space)

17. L-alanine-L-glutamate exchange
   L-alanine-L-glutamate ⇌  (extracellular space)

18. R  3 Hydroxy 4Z decenic acid exchange
   3 Hydroxy 4Z decenic acid ⇌  (extracellular space)

19. R  3 Hydroxydodecanoic acid exchange
   3 Hydroxydodecanoic acid ⇌  (extracellular space)

20. Acetoacetate exchange
   Acetoacetate ⇌  (extracellular space)

21. Acetaldehyde exchange
   Acetaldehyde ⇌  (extracellular space)

22. N-Acetyl-D-glucosamine exchange
   N-Acetyl-D-glucosamine ⇌  (extracellular space)

23. N-Acetyl-D-mannosamine exchange
   N-Acetyl-D-mannosamine ⇌  (extracellular space)

24. N-Acetylneuraminate exchange
   N-Acetylneuraminate ⇌  (extracellular space)

25. EX actn R LPAREN e RPAREN
   R Acetoin ⇌  (extracellular space)

26. Adenine exchange
   Adenine ⇌  (extracellular space)

27. Ala L asp L exchange
   Ala L asp L ⇌  (extracellular space)

28. Ala L glu L exchange
   Ala L glu L ⇌  (extracellular space)

29. EX_ala_L_thr__L_e
   Ala-L-Thr-L ⇌  (extracellular space)

30. D-Alanine exchange
   D-Alanine ⇌  (extracellular space)

31. L-Alanine exchange
   L-Alanine ⇌  (extracellular space)

32. Ala-gln exchange
   Ala-Gln ⇌  (extracellular space)

33. Ala-His exchange
   Ala-His ⇌  (extracellular space)

34. Ala-leu exchange
   Ala-Leu ⇌  (extracellular space)

35. D-Alanyl-D-alanine exchange
   D-Alanyl-D-alanine ⇌  (extracellular space)

36. L-alanylglycine exchange
   L-alanylglycine ⇌  (extracellular space)

37. N-Acetyl-D-glucosamine(anhydrous)N-Acetylmuramic acid exchange
   N-Acetyl-D-glucosamine(anhydrous)N-Acetylmuramic acid ⇌  (extracellular space)

38. L-Arabinose exchange
   L-Arabinose ⇌  (extracellular space)

39. Arbutin exchange
   Arbutin ⇌  (extracellular space)

40. L-Arginine exchange
   L-Arginine ⇌  (extracellular space)

41. L-Ascorbate exchange
   L-Ascorbate ⇌  (extracellular space)

42. L-Asparagine exchange
   L-Asparagine ⇌  (extracellular space)

43. D-Aspartate exchange
   D-Aspartate ⇌  (extracellular space)

44. L-Aspartate exchange
   L-Aspartate ⇌  (extracellular space)

45. Beta alanyl L alanine exchange
   Beta alanylL alanine ⇌  (extracellular space)

46. Beta alanyl beta alanine exchange
   Beta alanyl beta alanine ⇌  (extracellular space)

47. Beta alanyl L glycine exchange
   Beta alanylL glycine ⇌  (extracellular space)

48. Beta alanyl L leucine exchange
   Beta alanylL leucine ⇌  (extracellular space)

49. Beta Alaninamide exchange
   Beta Alaninamide ⇌  (extracellular space)

50. Biotin exchange
   Biotin ⇌  (extracellular space)

51. Benzoate exchange
   Benzoate ⇌  (extracellular space)

52. Calcium exchange, EC 3.6.3.8
   Calcium ⇌  (extracellular space)

53. Exchange reaction for carnosine
   L-Carnosine ⇌  (extracellular space)

54. Cellobiose exchange
   Cellobiose ⇌  (extracellular space)

55. Cys-Gly exchange
   Cys Gly ⇌  (extracellular space)

56. Choline exchange
   Choline ⇌  (extracellular space)

57. EX chols LPAREN e RPAREN
   Choline sulfate ⇌  (extracellular space)

58. Citrate exchange
   Citrate ⇌  (extracellular space)

59. Chloride exchange
   Chloride ⇌  (extracellular space)

60. CO2 exchange
   CO2 ⇌  (extracellular space)

61. EX co LPAREN e RPAREN
   Carbon monoxide ⇌  (extracellular space)

62. Co2+ exchange
   Co2+ ⇌  (extracellular space)

63. Cu2+ exchange
   Copper ⇌  (extracellular space)

64. L-Cysteine exchange
   L-Cysteine ⇌  (extracellular space)

65. EX_d23hb_e
   2,3-dihydroxybenzoate ⇌  (extracellular space)

66. EX_dachi_e
   Diacetylchitobiose ⇌  (extracellular space)

67. Deoxy D Ribose exchange
   Deoxyribose ⇌  (extracellular space)

68. Exchange of Flavin adenine dinucleotide oxidized
   Flavin adenine dinucleotide oxidized ⇌  (extracellular space)

69. Fe2+ exchange
   Fe2+ ⇌  (extracellular space)

70. Fe3+ exchange
   Iron (Fe3+) ⇌  (extracellular space)

71. Ferrypyoverdine  P putida KT2440 specific  exchange
   Ferrypyoverdine P putida KT2440 specific ⇌  (extracellular space)

72. FMN exchange
   FMN C17H19N4O9P ⇌  (extracellular space)

73. EX fol LPAREN e RPAREN
   Folate ⇌  (extracellular space)

74. D-Fructose exchange
   D-Fructose ⇌  (extracellular space)

75. EX_fuc_e
   L-fuculose ⇌  (extracellular space)

76. Fumarate exchange
   Fumarate ⇌  (extracellular space)

77. Beta D-Galactose exchange
   Beta D-Galactose ⇌  (extracellular space)

78. D-Galactose exchange
   D-Galactose ⇌  (extracellular space)

79. D Galactosamine exchange
   D Galactosamine C6H13NO5 ⇌  (extracellular space)

80. Galactitol exchange
   Galactitol ⇌  (extracellular space)

81. D-Glucosamine exchange
   D-Glucosamine ⇌  (extracellular space)

82. D-Glucose exchange
   D-Glucose ⇌  (extracellular space)

83. EX_glc__aD_e
   Alpha D-glucose ⇌  (extracellular space)

84. L-Glutamine exchange
   L-Glutamine ⇌  (extracellular space)

85. L-Glutamate exchange
   L-Glutamate ⇌  (extracellular space)

86. Gly asn L exchange
   Gly asn L ⇌  (extracellular space)

87. Gly asp L exchange
   Gly asp L ⇌  (extracellular space)

88. Gly-cys exchange
   Gly-Cys ⇌  (extracellular space)

89. Glycine exchange
   Glycine ⇌  (extracellular space)

90. EX_gly_gln_e
   Gly-Gln ⇌  (extracellular space)

91. Gly glu L exchange
   Gly glu L ⇌  (extracellular space)

92. EX_gly_leu_e
   Gly-Leu ⇌  (extracellular space)

93. Gly-met exchange
   Gly-Met ⇌  (extracellular space)

94. Gly-Phe exchange
   Gly-Phe ⇌  (extracellular space)

95. Gly pro L exchange
   Gly pro L C7H12N2O3 ⇌  (extracellular space)

96. Gly-tyr exchange
   Gly-Tyr ⇌  (extracellular space)

97. Glycine betaine exchange
   Glycine betaine ⇌  (extracellular space)

98. Glycolate exchange
   Glycolate ⇌  (extracellular space)

99. EX_glyglygln_e
   Glycine-glycine-glutamine tripeptide ⇌  (extracellular space)

100. Reduced glutathione exchange
   Reduced glutathione ⇌  (extracellular space)

101. Guanine exchange
   Guanine ⇌  (extracellular space)

102. H2O exchange
   H2O ⇌  (extracellular space)

103. Hydrogen sulfide exchange
   Hydrogen sulfide ⇌  (extracellular space)

104. H+ exchange
   H+ ⇌  (extracellular space)

105. EX_ham_e
   Hydroxylamine ⇌  (extracellular space)

106. L-Histidine exchange
   L-Histidine ⇌  (extracellular space)

107. Hydroquinone exchange
   Hydroquinone ⇌  (extracellular space)

108. Hypoxanthine exchange
   Hypoxanthine ⇌  (extracellular space)

109. L-Isoleucine exchange
   L-Isoleucine ⇌  (extracellular space)

110. Myo-Inositol exchange
   Myo-Inositol ⇌  (extracellular space)

111. EX_istfrnA_e
   Iron bound extracellular staphyloferrin A ⇌  (extracellular space)

112. EX_istfrnB_e
   Iron bound extracellular staphyloferrin B ⇌  (extracellular space)

113. Isethionate exchange
   Isethionate ⇌  (extracellular space)

114. K+ exchange
   Potassium ⇌  (extracellular space)

115. L-Lactate exchange
   L-Lactate ⇌  (extracellular space)

116. Lactose exchange
   Lactose ⇌  (extracellular space)

117. L-Leucine exchange
   L-Leucine ⇌  (extracellular space)

118. L-Lysine exchange
   L-Lysine ⇌  (extracellular space)

119. EX_lysglugly_e
   Lysine-glutamine-glycine tripeptide ⇌  (extracellular space)

120. Alpha Methyl D glucoside exchange
   Alpha Methyl D glucoside ⇌  (extracellular space)

121. L-Malate exchange
   L-Malate ⇌  (extracellular space)

122. Maltose exchange
   Maltose ⇌  (extracellular space)

123. EX malthp LPAREN e RPAREN
   Maltoheptaose ⇌  (extracellular space)

124. Maltohexaose exchange
   Maltohexaose ⇌  (extracellular space)

125. Maltotriose exchange
   Maltotriose ⇌  (extracellular space)

126. D-Mannose exchange
   D-Mannose ⇌  (extracellular space)

127. 2(alpha-D-Mannosyl)-D-glycerate exchange
   2(alpha-D-Mannosyl)-D-glycerate ⇌  (extracellular space)

128. Beta Methylglucoside exchange
   Beta Methylglucoside ⇌  (extracellular space)

129. Methanol exchange
   Methanol ⇌  (extracellular space)

130. Met L ala L exchange
   Met L ala L C8H16N2O3S ⇌  (extracellular space)

131. D-Methionine exchange
   D-Methionine ⇌  (extracellular space)

132. L-Methionine exchange
   L-Methionine ⇌  (extracellular space)

133. L Methionine S oxide exchange
   L Methionine S oxide ⇌  (extracellular space)

134. L-methionine-R-sulfoxide exchange
   L-methionine-R-sulfoxide ⇌  (extracellular space)

135. L-Methionine S-oxide exchange
   L-Methionine Sulfoxide ⇌  (extracellular space)

136. Mg exchange
   Magnesium ⇌  (extracellular space)

137. Mn2+ exchange
   Manganese ⇌  (extracellular space)

138. D-Mannitol exchange
   D-Mannitol ⇌  (extracellular space)

139. Methanesulfonate exchange
   Methanesulfonate ⇌  (extracellular space)

140. (2R,4S)-2-methyl-2,3,3,4-tetrahydroxytetrahydrofuran exchange
   (2R,4S)-2-methyl-2,3,3,4-tetrahydroxytetrahydrofuran ⇌  (extracellular space)

141. Ammonia exchange
   Ammonium ⇌  (extracellular space)

142. Nitrate exchange
   Nitrate ⇌  (extracellular space)

143. O2 exchange
   O2 ⇌  (extracellular space)

144. Octadecenoate (n-C18:1) exchange
   Octadecenoate (n-C18:1) ⇌  (extracellular space)

145. L-Phenylalanine exchange
   L-Phenylalanine ⇌  (extracellular space)

146. Protoheme exchange
   Protoheme ⇌  (extracellular space)

147. Phosphate exchange
   Phosphate ⇌  (extracellular space)

148. Propanoyl phosphate exchange
   Propanoyl phosphate ⇌  (extracellular space)

149. EX_ppat_e
   Phosphonate ⇌  (extracellular space)

150. L-Proline exchange
   L-Proline ⇌  (extracellular space)

151. L-Prolinylglycine exchange
   L-Prolinylglycine ⇌  (extracellular space)

152. EX_prohisglu_e
   Proline-histidine-glutamine tripeptide ⇌  (extracellular space)

153. Putrescine exchange
   Putrescine ⇌  (extracellular space)

154. Pyoverdine  P putida specific  exchange
   Pyoverdine P putida specific ⇌  (extracellular space)

155. Raffinose exchange
   Raffinose ⇌  (extracellular space)

156. D-Ribose exchange
   D-Ribose ⇌  (extracellular space)

157. Riboflavin exchange
   Riboflavin C17H20N4O6 ⇌  (extracellular space)

158. EX s LPAREN e RPAREN
   Sulfur ⇌  (extracellular space)

159. Salicin exchange
   Salicin ⇌  (extracellular space)

160. D-Sorbitol exchange
   D-Sorbitol ⇌  (extracellular space)

161. Selenate exchange
   Selenate ⇌  (extracellular space)

162. D-Serine exchange
   D-Serine ⇌  (extracellular space)

163. L-Serine exchange
   L-Serine ⇌  (extracellular space)

164. EX_serglugly_e
   Serine-glutamine-glycine tripeptide ⇌  (extracellular space)

165. Selenite exchange
   Selenite ⇌  (extracellular space)

166. Sulfate exchange
   Sulfate ⇌  (extracellular space)

167. Spermidine exchange
   Spermidine ⇌  (extracellular space)

168. EX_stfrnA_e
   Staphyloferrin A ⇌  (extracellular space)

169. EX_stfrnB_e
   Staphyloferrin B ⇌  (extracellular space)

170. Succinate exchange
   Succinate ⇌  (extracellular space)

171. Sucrose exchange
   Sucrose ⇌  (extracellular space)

172. EX_tgt_e
   Tagatose ⇌  (extracellular space)

173. Thiamin exchange
   Thiamin ⇌  (extracellular space)

174. L-Threonine exchange
   L-Threonine ⇌  (extracellular space)

175. Thymine exchange
   Thymine ⇌  (extracellular space)

176. EX_tmam_e
   Trimethylamine ⇌  (extracellular space)

177. Trehalose exchange
   Trehalose ⇌  (extracellular space)

178. L-Tryptophan exchange
   L-Tryptophan ⇌  (extracellular space)

179. L-Tyrosine exchange
   L-Tyrosine ⇌  (extracellular space)

180. Uracil exchange
   Uracil ⇌  (extracellular space)

181. Urea exchange
   Urea ⇌  (extracellular space)

182. L-Valine exchange
   L-Valine ⇌  (extracellular space)

183. Xanthine exchange
   Xanthine ⇌  (extracellular space)

184. D-Xylose exchange
   D-Xylose ⇌  (extracellular space)

185. Zinc exchange
   Zinc ⇌  (extracellular space)

186. 2-aceto-2-hydroxybutanoate synthase
   2-(alpha-Hydroxyethyl)thiamine diphosphate + 2-Oxobutanoate → (S)-2-Aceto-2-hydroxybutanoate + H+ + Thiamine diphosphate  (cytosol)
   Genes: CLOINNGCF_902374605_21480

187. Pyruvate acetaldehydetransferase (decarboxylating)
   2 H+ + Pyruvate + Thiamine diphosphate → 2-(alpha-Hydroxyethyl)thiamine diphosphate + CO2  (cytosol)
   Genes: CLOINNGCF_902374605_21480

188. Acetolactate synthase
   2-(alpha-Hydroxyethyl)thiamine diphosphate + Pyruvate → (S)-2-Acetolactate + H+ + Thiamine diphosphate  (cytosol)
   Genes: CLOINNGCF_902374605_21480